Vitamin B6 metabolism in an organism or community that the file does not name
Subsystem of FSW8-bin-1_model_KBase_model (celawson87/reverseEcology), a genome-scale metabolic model of an organism or community that the file does not name. It holds 9 reactions and 8 genes.
The model file names no subsystems; reactions are grouped by the subsystem or pathway that their identifiers have in BiGG, VMH, KEGG or MetaCyc, so a group may be only a fragment of its pathway.

1. D-erythrose 4-phosphate:NAD+ oxidoreductase (rxn01331_c0), EC 1.2.1.72
   H2O + NAD + D-Erythrose4-phosphate → NADH + 2 H+ + 4-Phosphoerythronate  (cytosol_0)
   Genes: FSW8-bin-1.genome.CDS.1573

2. ATP:pyridoxal 5'-phosphotransferase (rxn00124_c0), EC 2.7.1.35
   ATP + Pyridoxal ⇌ ADP + Pyridoxal phosphate + H+  (cytosol_0)
   Genes: FSW8-bin-1.genome.CDS.1671

3. O-Phospho-4-hydroxy-L-threonine phospho-lyase (adding water) (rxn03446_c0), EC 4.2.3.1
   H2O + 4-(Phosphonooxy)-threonine → Phosphate + 4-Hydroxy-L-threonine  (cytosol_0)
   Genes: FSW8-bin-1.genome.CDS.1976 or FSW8-bin-1.genome.CDS.2108

4. ATP pyridoxine 5 phosphotransferase (rxn01396_c0), EC 2.7.1.-, 2.7.1.35
   ATP + Pyridoxol ⇌ ADP + H+ + Pyridoxine phosphate  (cytosol_0)
   Genes: FSW8-bin-1.genome.CDS.1671

5. Pyridoxine 5-phosphate:oxygen oxidoreductase (deaminating) (rxn00209_c0), EC 1.4.3.5
   O2 + Pyridoxine phosphate → Pyridoxal phosphate + H2O2  (cytosol_0)
   Genes: FSW8-bin-1.genome.CDS.2394

6. ATP:pyridoxal 5'-phosphotransferase (rxn01807_c0), EC 2.7.1.35
   ATP + PM ⇌ ADP + H+ + Pyridoxamine phosphate  (cytosol_0)
   Genes: FSW8-bin-1.genome.CDS.1671

7. Pyridoxamine-5'-phosphate:oxygen oxidoreductase (deaminating) (rxn00208_c0), EC 1.4.3.5
   H2O + O2 + Pyridoxamine phosphate → NH3 + Pyridoxal phosphate + H2O2  (cytosol_0)
   Genes: FSW8-bin-1.genome.CDS.2394

8. Pyridoxal 5 phosphate synthase (rxn05144_c0)
   L-Glutamine + Glyceraldehyde3-phosphate + D-Ribulose5-phosphate → 3 H2O + Phosphate + Pyridoxal phosphate + L-Glutamate + H+  (cytosol_0)
   Genes: ((FSW8-bin-1.genome.CDS.1624)) or ((FSW8-bin-1.genome.CDS.1625))

9. O-Phospho-4-hydroxy-L-threonine:2-oxoglutarate aminotransferase (rxn03445_c0), EC 2.6.1.52
   2-Oxoglutarate + 4-(Phosphonooxy)-threonine ⇌ L-Glutamate + 2-Oxo-3-hydroxy-4-phosphobutanoate  (cytosol_0)
   Genes: FSW8-bin-1.genome.CDS.2612

Genes: FSW8-bin-1.genome.CDS.1573, FSW8-bin-1.genome.CDS.2394, FSW8-bin-1.genome.CDS.1671, FSW8-bin-1.genome.CDS.1976, FSW8-bin-1.genome.CDS.2108, FSW8-bin-1.genome.CDS.1624, FSW8-bin-1.genome.CDS.1625, FSW8-bin-1.genome.CDS.2612